# Cardiolipin Biosynthesis CL(i-12:0/a-15:0/a-17:0/23:0) (SMP0591809)

Organism: Rattus norvegicus
Category: Metabolite Pathway / Metabolic
Propagated by homology from SMP0362640

## Summary
Cardiolipin (CL) is an important component of the inner mitochondrial membrane where it constitutes about 20% of the total lipid composition. It is essential for the optimal function of numerous enzymes that are involved in mitochondrial energy metabolism (Wikipedia). Cardiolipin biosynthesis occurs mainly in the mitochondria, but there also exists an alternative synthesis route for CDP-diacylglycerol that takes place in the endoplasmic reticulum. This second route may supplement this pathway. All membrane-localized enzymes are coloured dark green in the image. First, dihydroxyacetone phosphate (or glycerone phosphate) from glycolysis is used by the cytosolic enzyme glycerol-3-phosphate dehydrogenase [NAD(+)] to synthesize sn-glycerol 3-phosphate. Second, the mitochondrial outer membrane enzyme glycerol-3-phosphate acyltransferase esterifies an acyl-group to the sn-1 position of sn-glycerol 3-phosphate to form 1-acyl-sn-glycerol 3-phosphate (lysophosphatidic acid or LPA). Third, the enzyme 1-acyl-sn-glycerol-3-phosphate acyltransferase converts LPA into phosphatidic acid (PA or 1,2-diacyl-sn-glycerol 3-phosphate) by esterifying an acyl-group to the sn-2 position of the glycerol backbone. PA is then transferred to the inner mitochondrial membrane to continue cardiolipin synthesis. Fourth, magnesium-dependent phosphatidate cytidylyltransferase catalyzes the conversion of PA into CDP-diacylglycerol. Fifth, CDP-diacylglycerol--glycerol-3-phosphate 3-phosphatidyltransferase synthesizes phosphatidylglycerophosphate (PGP). Sixth, phosphatidylglycerophosphatase and protein-tyrosine phosphatase dephosphorylates PGP to form phosphatidylglycerol (PG). Last, cardiolipin synthase catalyzes the synthesis of cardiolipin by transferring a phosphatidyl group from a second CDP-diacylglycerol to PG. It requires a divalent metal cation cofactor.

## References
PMID 15057822, PMID 22673903, PMID 15489334, PMID 15632090